blankName (saracardoso/Metabolic_Models): Transport reactions (part 4 of 22)
Organism: Homo sapiens
4034 reactions and 586 genes.

469. MAR05606
   alanine [extracellular] + Na+ [extracellular] + tryptophan [cytosol] => alanine [cytosol] + Na+ [cytosol] + tryptophan [extracellular]
   Genes: SLC7A6 or SLC7A5
   Evidence: PMID 14770309, 14770310
   MetaNetX MNXR105631

470. MAR05663
   alanine [cytosol] + Na+ [extracellular] + tryptophan [extracellular] => alanine [extracellular] + Na+ [cytosol] + tryptophan [cytosol]
   Genes: SLC7A6 or SLC7A5
   Evidence: PMID 14770309, 14770310
   MetaNetX MNXR105675

471. MAR05607
   alanine [extracellular] + Na+ [extracellular] + phenylalanine [cytosol] => alanine [cytosol] + Na+ [cytosol] + phenylalanine [extracellular]
   Genes: SLC7A6 or SLC7A5
   Evidence: PMID 14770309, 14770310
   MetaNetX MNXR105632

472. MAR05678
   alanine [cytosol] + Na+ [extracellular] + phenylalanine [extracellular] => alanine [extracellular] + Na+ [cytosol] + phenylalanine [cytosol]
   Genes: SLC7A6
   Evidence: PMID 14770309, 14770310
   MetaNetX MNXR105690 Closed in the default model.

473. MAR05608
   alanine [extracellular] + Na+ [extracellular] + tyrosine [cytosol] => alanine [cytosol] + Na+ [cytosol] + tyrosine [extracellular]
   Genes: SLC7A6 or SLC7A5
   Evidence: PMID 14770309, 14770310
   MetaNetX MNXR105633

474. MAR05693
   alanine [cytosol] + Na+ [extracellular] + tyrosine [extracellular] => alanine [extracellular] + Na+ [cytosol] + tyrosine [cytosol]
   Genes: SLC7A6
   Evidence: PMID 14770309, 14770310
   MetaNetX MNXR105705 Closed in the default model.

475. MAR05609
   alanine [extracellular] + cysteine [cytosol] + Na+ [extracellular] => alanine [cytosol] + cysteine [extracellular] + Na+ [cytosol]
   Genes: SLC7A6 or SLC1A5 or SLC1A4
   Evidence: PMID 14770309, 14770310
   MetaNetX MNXR95683

476. MAR05708
   alanine [cytosol] + cysteine [extracellular] + Na+ [extracellular] => alanine [extracellular] + cysteine [cytosol] + Na+ [cytosol]
   Genes: SLC7A6 or SLC1A5 or SLC1A4
   Evidence: PMID 14770309, 14770310
   MetaNetX MNXR96987

477. MAR05610
   alanine [extracellular] + leucine [cytosol] + Na+ [extracellular] => alanine [cytosol] + leucine [extracellular] + Na+ [cytosol]
   Genes: SLC7A6 or SLC7A5
   Evidence: PMID 14770309, 14770310
   MetaNetX MNXR105634

478. MAR05723
   alanine [cytosol] + leucine [extracellular] + Na+ [extracellular] => alanine [extracellular] + leucine [cytosol] + Na+ [cytosol]
   Genes: SLC7A6
   Evidence: PMID 14770309, 14770310
   MetaNetX MNXR105730 Closed in the default model.

479. MAR05611
   alanine [extracellular] + Na+ [extracellular] + proline [cytosol] => alanine [cytosol] + Na+ [cytosol] + proline [extracellular]
   Genes: SLC7A6 or SLC7A5
   Evidence: PMID 14770309, 14770310
   MetaNetX MNXR105635

480. MAR05738
   alanine [cytosol] + Na+ [extracellular] + proline [extracellular] => alanine [extracellular] + Na+ [cytosol] + proline [cytosol]
   Genes: SLC7A6
   Evidence: PMID 14770309, 14770310
   MetaNetX MNXR105745 Closed in the default model.

481. MAR05612
   alanine [extracellular] + asparagine [cytosol] + Na+ [extracellular] => alanine [cytosol] + asparagine [extracellular] + Na+ [cytosol]
   Genes: SLC7A6 or SLC1A5
   Evidence: PMID 14770309, 14770310
   MetaNetX MNXR95680 Closed in the default model.

482. MAR05753
   alanine [cytosol] + asparagine [extracellular] + Na+ [extracellular] => alanine [extracellular] + asparagine [cytosol] + Na+ [cytosol]
   Genes: SLC7A6 or SLC1A5
   Evidence: PMID 14770309, 14770310
   MetaNetX MNXR96052 Closed in the default model.

483. MAR05613
   alanine [extracellular] + Na+ [extracellular] + valine [cytosol] => alanine [cytosol] + Na+ [cytosol] + valine [extracellular]
   Genes: SLC7A6 or SLC7A5
   Evidence: PMID 14770309, 14770310
   MetaNetX MNXR105636

484. MAR05768
   alanine [cytosol] + Na+ [extracellular] + valine [extracellular] => alanine [extracellular] + Na+ [cytosol] + valine [cytosol]
   Genes: SLC7A6
   Evidence: PMID 14770309, 14770310
   MetaNetX MNXR105770 Closed in the default model.

485. MAR05614
   alanine [extracellular] + Na+ [extracellular] + threonine [cytosol] => alanine [cytosol] + Na+ [cytosol] + threonine [extracellular]
   Genes: SLC7A6 or SLC1A5 or SLC1A4
   Evidence: PMID 14770309, 14770310
   MetaNetX MNXR95700

486. MAR05783
   alanine [cytosol] + Na+ [extracellular] + threonine [extracellular] => alanine [extracellular] + Na+ [cytosol] + threonine [cytosol]
   Genes: SLC7A6 or SLC1A5 or SLC1A4
   Evidence: PMID 14770309, 14770310
   MetaNetX MNXR104835

487. MAR05615
   alanine [extracellular] + homoserine [cytosol] + Na+ [extracellular] => alanine [cytosol] + homoserine [extracellular] + Na+ [cytosol]
   Genes: SLC7A6 or SLC7A5
   Evidence: PMID 14770309, 14770310
   MetaNetX MNXR105637

488. MAR05798
   alanine [cytosol] + homoserine [extracellular] + Na+ [extracellular] => alanine [extracellular] + homoserine [cytosol] + Na+ [cytosol]
   Genes: SLC7A6
   Evidence: PMID 14770309, 14770310
   MetaNetX MNXR105795 Closed in the default model.

489. MAR05616
   alanine [extracellular] + isoleucine [cytosol] + Na+ [extracellular] => alanine [cytosol] + isoleucine [extracellular] + Na+ [cytosol]
   Genes: SLC7A6 or SLC7A5
   Evidence: PMID 14770309, 14770310
   MetaNetX MNXR105638

490. MAR05813
   alanine [cytosol] + isoleucine [extracellular] + Na+ [extracellular] => alanine [extracellular] + isoleucine [cytosol] + Na+ [cytosol]
   Genes: SLC7A6
   Evidence: PMID 14770309, 14770310
   MetaNetX MNXR105810 Closed in the default model.

491. MAR05832
   alanine [extracellular] + lysine [cytosol] + Na+ [extracellular] => alanine [cytosol] + lysine [extracellular] + Na+ [cytosol]
   Genes: SLC7A6
   Evidence: PMID 14770309, 14770310
   MetaNetX MNXR105829 Closed in the default model.

492. MAR05908
   alanine [cytosol] + lysine [extracellular] => alanine [extracellular] + lysine [cytosol]
   Genes: SLC7A9 and SLC7A6 and SLC3A1
   Evidence: PMID 14770309, 14770310
   MetaNetX MNXR105904 Closed in the default model.

493. MAR05833
   alanine [extracellular] + arginine [cytosol] + Na+ [extracellular] => alanine [cytosol] + arginine [extracellular] + Na+ [cytosol]
   Genes: SLC7A6
   Evidence: PMID 14770309, 14770310
   MetaNetX MNXR105830 Closed in the default model.

494. MAR05924
   alanine [cytosol] + arginine [extracellular] => alanine [extracellular] + arginine [cytosol]
   Genes: SLC7A9 and SLC7A6 and SLC3A1
   Evidence: PMID 14770309, 14770310
   MetaNetX MNXR105920 Closed in the default model.

495. MAR05834
   alanine [extracellular] + Na+ [extracellular] + ornithine [cytosol] => alanine [cytosol] + Na+ [cytosol] + ornithine [extracellular]
   Genes: SLC7A6
   Evidence: PMID 14770309, 14770310
   MetaNetX MNXR105831 Closed in the default model.

496. MAR05940
   alanine [cytosol] + ornithine [extracellular] => alanine [extracellular] + ornithine [cytosol]
   Genes: SLC7A9 and SLC7A6 and SLC3A1
   Evidence: PMID 14770309, 14770310 Closed in the default model.

497. MAR05835
   alanine [extracellular] + histidine [cytosol] + Na+ [extracellular] => alanine [cytosol] + histidine [extracellular] + Na+ [cytosol]
   Genes: SLC7A6
   Evidence: PMID 14770309, 14770310
   MetaNetX MNXR105832 Closed in the default model.

498. MAR05956
   alanine [cytosol] + histidine [extracellular] => alanine [extracellular] + histidine [cytosol]
   Genes: SLC7A9 and SLC7A6 and SLC3A1
   Evidence: PMID 14770309, 14770310
   MetaNetX MNXR105950 Closed in the default model.

499. MAR05836
   alanine [extracellular] + citrulline [cytosol] + Na+ [extracellular] => alanine [cytosol] + citrulline [extracellular] + Na+ [cytosol]
   Genes: SLC7A6
   Evidence: PMID 14770309, 14770310
   MetaNetX MNXR105833 Closed in the default model.

500. MAR05972
   alanine [cytosol] + citrulline [extracellular] => alanine [extracellular] + citrulline [cytosol]
   Genes: SLC7A9 and SLC7A6 and SLC3A1
   Evidence: PMID 14770309, 14770310
   MetaNetX MNXR105966 Closed in the default model.

501. MAR06372
   alanine [extracellular] + H+ [extracellular] => alanine [cytosol] + H+ [cytosol]
   Genes: SLC36A1 or SLC36A4 or SLC36A3 or SLC36A2
   Evidence: PMID 12748860
   MetaNetX MNXR95704 Closed in the default model.

502. MAR05113
   alanine [cytosol] => alanine [mitochondria]
   Genes: SFXN1
   Evidence: PMID 30442778
   MetaNetX MNXR95706

503. MAR04790
   alanine [cytosol] => alanine [peroxisome] Closed in the default model.

504. L-Alanine Reversible Transport via Proton Symport, Lysosomal
   alanine [lysosome] + H+ [lysosome] <=> alanine [cytosol] + H+ [cytosol]
   Genes: SLC36A1
   Evidence: PMID 11390972, 11959859
   MetaNetX MNXR95704

505. Transport of L-Cystine in Exchange of L-Alanine by B0, +At Transporter
   alanine [cytosol] + cystine [extracellular] => alanine [extracellular] + cystine [cytosol]
   Genes: SLC7A9 and SLC3A1
   Evidence: PMID 10958334, 19184091, 18195088, 11546643
   MetaNetX MNXR97011 Closed in the default model.

506. MAR09605
   alanine [extracellular] + H+ [cytosol] + Na+ [extracellular] => alanine [cytosol] + H+ [extracellular] + Na+ [cytosol]
   Genes: SLC38A5

507. Transport of Alanine by Y+Lat1 Or Y+Lat2 with Symporter of H
   alanine [extracellular] + arginine [cytosol] + H+ [extracellular] => alanine [cytosol] + arginine [extracellular] + H+ [cytosol]
   Genes: (SLC7A6 and SLC3A2) or (SLC7A7 and SLC3A2)
   Evidence: PMID 11546643, 18195088
   MetaNetX MNXR95707

508. MAR05068
   arginine [extracellular] => arginine [cytosol]
   Genes: SLC7A2 or SLC38A4 or SLC7A1 or SLC7A3
   Evidence: PMID 17466261, 7718542, 10049700, 10072483, 10391915, 10574970, 11004451, 11311135, 11389679, 11557028, 11564694, 11742812, 11827462, 12117417, 12824232, 14574404, 14770310, 7690540, 9751058, 9759917, 12883891, 16288981, 1904693, 4424190, 6432599, 9868191, 15465786, 16082501
   MetaNetX MNXR95951 Closed in the default model.

509. MAR05578
   arginine [cytosol] + lysine [extracellular] <=> arginine [extracellular] + lysine [cytosol]
   Genes: SLC7A6 or SLC7A5 or SLC3A2
   Evidence: PMID 14770309, 14770310
   MetaNetX MNXR95944

510. MAR05582
   arginine [cytosol] + ornithine [extracellular] <=> arginine [extracellular] + ornithine [cytosol]
   Genes: SLC7A6 or SLC7A5
   Evidence: PMID 14770309, 14770310
   MetaNetX MNXR95946

511. MAR05583
   arginine [cytosol] + histidine [extracellular] <=> arginine [extracellular] + histidine [cytosol]
   Genes: SLC7A6 or SLC7A5
   Evidence: PMID 14770309, 14770310
   MetaNetX MNXR105610

512. MAR05584
   arginine [cytosol] + citrulline [extracellular] <=> arginine [extracellular] + citrulline [cytosol]
   Genes: SLC7A6 or SLC7A5
   Evidence: PMID 14770309, 14770310
   MetaNetX MNXR105611

513. MAR05923
   arginine [extracellular] + glycine [cytosol] => arginine [cytosol] + glycine [extracellular]
   Genes: SLC7A9 and SLC7A6 and SLC3A1
   Evidence: PMID 14770309, 14770310
   MetaNetX MNXR105919 Closed in the default model.

514. MAR05828
   arginine [cytosol] + glycine [extracellular] + Na+ [extracellular] => arginine [extracellular] + glycine [cytosol] + Na+ [cytosol]
   Genes: SLC7A6
   Evidence: PMID 14770309, 14770310
   MetaNetX MNXR105825 Closed in the default model.

515. MAR05925
   arginine [extracellular] + glutamine [cytosol] => arginine [cytosol] + glutamine [extracellular]
   Genes: SLC7A9 and SLC7A6 and SLC3A1
   Evidence: PMID 14770309, 14770310
   MetaNetX MNXR105921 Closed in the default model.

516. MAR05838
   arginine [cytosol] + glutamine [extracellular] + Na+ [extracellular] => arginine [extracellular] + glutamine [cytosol] + Na+ [cytosol]
   Genes: SLC7A6
   Evidence: PMID 14770309, 14770310
   MetaNetX MNXR105835 Closed in the default model.

517. MAR05926
   arginine [extracellular] + serine [cytosol] => arginine [cytosol] + serine [extracellular]
   Genes: SLC7A9 and SLC7A6 and SLC3A1
   Evidence: PMID 14770309, 14770310
   MetaNetX MNXR105922 Closed in the default model.

518. MAR05843
   arginine [cytosol] + Na+ [extracellular] + serine [extracellular] => arginine [extracellular] + Na+ [cytosol] + serine [cytosol]
   Genes: SLC7A6
   Evidence: PMID 14770309, 14770310
   MetaNetX MNXR105839 Closed in the default model.

519. MAR05927
   arginine [extracellular] + methionine [cytosol] => arginine [cytosol] + methionine [extracellular]
   Genes: SLC7A9 and SLC7A6 and SLC3A1
   Evidence: PMID 14770309, 14770310
   MetaNetX MNXR105923 Closed in the default model.

520. MAR05848
   arginine [cytosol] + methionine [extracellular] + Na+ [extracellular] => arginine [extracellular] + methionine [cytosol] + Na+ [cytosol]
   Genes: SLC7A6
   Evidence: PMID 14770309, 14770310
   MetaNetX MNXR105844 Closed in the default model.

521. MAR05928
   arginine [extracellular] + tryptophan [cytosol] => arginine [cytosol] + tryptophan [extracellular]
   Genes: SLC7A9 and SLC7A6 and SLC3A1
   Evidence: PMID 14770309, 14770310
   MetaNetX MNXR105924 Closed in the default model.

522. MAR05853
   arginine [cytosol] + Na+ [extracellular] + tryptophan [extracellular] => arginine [extracellular] + Na+ [cytosol] + tryptophan [cytosol]
   Genes: SLC7A6
   Evidence: PMID 14770309, 14770310
   MetaNetX MNXR105849 Closed in the default model.

523. MAR05929
   arginine [extracellular] + phenylalanine [cytosol] => arginine [cytosol] + phenylalanine [extracellular]
   Genes: SLC7A9 and SLC7A6 and SLC3A1
   Evidence: PMID 14770309, 14770310
   MetaNetX MNXR105925 Closed in the default model.

524. MAR05858
   arginine [cytosol] + Na+ [extracellular] + phenylalanine [extracellular] => arginine [extracellular] + Na+ [cytosol] + phenylalanine [cytosol]
   Genes: SLC7A6
   Evidence: PMID 14770309, 14770310
   MetaNetX MNXR105854 Closed in the default model.

525. MAR05930
   arginine [extracellular] + tyrosine [cytosol] => arginine [cytosol] + tyrosine [extracellular]
   Genes: SLC7A9 and SLC7A6 and SLC3A1
   Evidence: PMID 14770309, 14770310
   MetaNetX MNXR105926 Closed in the default model.

526. MAR05863
   arginine [cytosol] + Na+ [extracellular] + tyrosine [extracellular] => arginine [extracellular] + Na+ [cytosol] + tyrosine [cytosol]
   Genes: SLC7A6
   Evidence: PMID 14770309, 14770310
   MetaNetX MNXR105859 Closed in the default model.

527. MAR05931
   arginine [extracellular] + cysteine [cytosol] => arginine [cytosol] + cysteine [extracellular]
   Genes: SLC7A9 and SLC7A6 and SLC3A1
   Evidence: PMID 14770309, 14770310
   MetaNetX MNXR105927 Closed in the default model.

528. MAR05868
   arginine [cytosol] + cysteine [extracellular] + Na+ [extracellular] => arginine [extracellular] + cysteine [cytosol] + Na+ [cytosol]
   Genes: SLC7A6
   Evidence: PMID 14770309, 14770310
   MetaNetX MNXR105864 Closed in the default model.

529. MAR05932
   arginine [extracellular] + leucine [cytosol] => arginine [cytosol] + leucine [extracellular]
   Genes: SLC7A9 and SLC7A6 and SLC3A1
   Evidence: PMID 14770309, 14770310
   MetaNetX MNXR105928 Closed in the default model.

530. MAR05873
   arginine [cytosol] + leucine [extracellular] + Na+ [extracellular] => arginine [extracellular] + leucine [cytosol] + Na+ [cytosol]
   Genes: SLC7A6 or SLC7A7 or SLC3A2
   Evidence: PMID 14770309, 14770310
   MetaNetX MNXR105869 Closed in the default model.

531. MAR05933
   arginine [extracellular] + proline [cytosol] => arginine [cytosol] + proline [extracellular]
   Genes: SLC7A9 and SLC7A6 and SLC3A1
   Evidence: PMID 14770309, 14770310
   MetaNetX MNXR105929 Closed in the default model.

532. MAR05878
   arginine [cytosol] + Na+ [extracellular] + proline [extracellular] => arginine [extracellular] + Na+ [cytosol] + proline [cytosol]
   Genes: SLC7A6
   Evidence: PMID 14770309, 14770310
   MetaNetX MNXR105874 Closed in the default model.

533. MAR05934
   arginine [extracellular] + asparagine [cytosol] => arginine [cytosol] + asparagine [extracellular]
   Genes: SLC7A9 and SLC7A6 and SLC3A1
   Evidence: PMID 14770309, 14770310
   MetaNetX MNXR105930 Closed in the default model.

534. MAR05883
   arginine [cytosol] + asparagine [extracellular] + Na+ [extracellular] => arginine [extracellular] + asparagine [cytosol] + Na+ [cytosol]
   Genes: SLC7A6
   Evidence: PMID 14770309, 14770310
   MetaNetX MNXR105879 Closed in the default model.

535. MAR05935
   arginine [extracellular] + valine [cytosol] => arginine [cytosol] + valine [extracellular]
   Genes: SLC7A9 and SLC7A6 and SLC3A1
   Evidence: PMID 14770309, 14770310
   MetaNetX MNXR105931 Closed in the default model.

536. MAR05888
   arginine [cytosol] + Na+ [extracellular] + valine [extracellular] => arginine [extracellular] + Na+ [cytosol] + valine [cytosol]
   Genes: SLC7A6
   Evidence: PMID 14770309, 14770310
   MetaNetX MNXR105884 Closed in the default model.

537. MAR05936
   arginine [extracellular] + threonine [cytosol] => arginine [cytosol] + threonine [extracellular]
   Genes: SLC7A9 and SLC7A6 and SLC3A1
   Evidence: PMID 14770309, 14770310
   MetaNetX MNXR105932 Closed in the default model.

538. MAR05893
   arginine [cytosol] + Na+ [extracellular] + threonine [extracellular] => arginine [extracellular] + Na+ [cytosol] + threonine [cytosol]
   Genes: SLC7A6
   Evidence: PMID 14770309, 14770310
   MetaNetX MNXR105889 Closed in the default model.

539. MAR05937
   arginine [extracellular] + homoserine [cytosol] => arginine [cytosol] + homoserine [extracellular]
   Genes: SLC7A9 and SLC7A6 and SLC3A1
   Evidence: PMID 14770309, 14770310
   MetaNetX MNXR105933 Closed in the default model.

540. MAR05898
   arginine [cytosol] + homoserine [extracellular] + Na+ [extracellular] => arginine [extracellular] + homoserine [cytosol] + Na+ [cytosol]
   Genes: SLC7A6
   Evidence: PMID 14770309, 14770310
   MetaNetX MNXR105894 Closed in the default model.

541. MAR05938
   arginine [extracellular] + isoleucine [cytosol] => arginine [cytosol] + isoleucine [extracellular]
   Genes: SLC7A9 and SLC7A6 and SLC3A1
   Evidence: PMID 14770309, 14770310
   MetaNetX MNXR105934 Closed in the default model.

542. MAR05903
   arginine [cytosol] + isoleucine [extracellular] + Na+ [extracellular] => arginine [extracellular] + isoleucine [cytosol] + Na+ [cytosol]
   Genes: SLC7A6
   Evidence: PMID 14770309, 14770310
   MetaNetX MNXR105899 Closed in the default model.

543. MAR08629
   arginine [extracellular] + Na+ [extracellular] => arginine [cytosol] + Na+ [cytosol]
   Genes: SLC6A14
   MetaNetX MNXR95955 Closed in the default model.

544. MAR06299
   arginine [cytosol] + lysine [mitochondria] + H+ [inner mitochondria] => arginine [mitochondria] + H+ [mitochondria] + lysine [cytosol]
   Genes: SLC25A2
   Evidence: PMID 14598172
   MetaNetX MNXR106275 Closed in the default model.

545. MAR06300
   arginine [mitochondria] + lysine [cytosol] + H+ [inner mitochondria] => arginine [cytosol] + H+ [mitochondria] + lysine [mitochondria]
   Genes: SLC25A2
   Evidence: PMID 14598172
   MetaNetX MNXR106279 Closed in the default model.

546. MAR06308
   arginine [cytosol] + ornithine [mitochondria] + H+ [inner mitochondria] => arginine [mitochondria] + H+ [mitochondria] + ornithine [cytosol]
   Genes: SLC25A15 or SLC25A2
   Evidence: PMID 14598172
   MetaNetX MNXR106283

547. MAR06307
   arginine [mitochondria] + ornithine [cytosol] + H+ [inner mitochondria] => arginine [cytosol] + H+ [mitochondria] + ornithine [mitochondria]
   Genes: SLC25A15 or SLC25A2
   Evidence: PMID 14598172
   MetaNetX MNXR106280

548. MAR06310
   arginine [cytosol] + histidine [mitochondria] + H+ [inner mitochondria] => arginine [mitochondria] + H+ [mitochondria] + histidine [cytosol]
   Genes: SLC25A2
   Evidence: PMID 14598172
   MetaNetX MNXR106286 Closed in the default model.

549. MAR06309
   arginine [mitochondria] + H+ [cytosol] + histidine [cytosol] => arginine [cytosol] + H+ [mitochondria] + histidine [mitochondria]
   Genes: SLC25A2
   Evidence: PMID 14598172
   MetaNetX MNXR100651 Closed in the default model.

550. MAR06312
   arginine [cytosol] + citrulline [mitochondria] + H+ [inner mitochondria] => arginine [mitochondria] + citrulline [cytosol] + H+ [mitochondria]
   Genes: SLC25A2
   Evidence: PMID 14598172
   MetaNetX MNXR106290 Closed in the default model.

551. MAR06311
   arginine [mitochondria] + citrulline [cytosol] + H+ [cytosol] => arginine [cytosol] + citrulline [mitochondria] + H+ [mitochondria]
   Genes: SLC25A2
   Evidence: PMID 14598172
   MetaNetX MNXR106281 Closed in the default model.

552. MAR06323
   arginine [cytosol] + H+ [inner mitochondria] => arginine [mitochondria] + H+ [mitochondria]
   Genes: SLC25A15 or SLC25A2
   Evidence: PMID 14598172, 18406340
   MetaNetX MNXR95954

553. MAR06324
   arginine [mitochondria] + H+ [cytosol] => arginine [cytosol] + H+ [mitochondria]
   Genes: SLC25A15 or SLC25A2
   Evidence: PMID 14598172, 8132483
   MetaNetX MNXR95954

554. Arginine Mitochondrial Transport via Ornithine Carrier, EC 4.3.2.1
   arginine [cytosol] + H+ [mitochondria] <=> arginine [mitochondria] + H+ [cytosol]
   Genes: SLC25A15 or SLC25A2
   Evidence: PMID 14598172
   MetaNetX MNXR95954

555. Transport of Glutamine by Y+Lat1 Or Y+Lat2 with Symporter of H
   arginine [cytosol] + glutamine [extracellular] + H+ [extracellular] => arginine [extracellular] + glutamine [cytosol] + H+ [cytosol]
   Genes: (SLC7A6 and SLC3A2) or (SLC7A7 and SLC3A2)
   Evidence: PMID 11546643, 18195088
   MetaNetX MNXR100264

556. MAR09592
   arginine [extracellular] + chloride [extracellular] + 2 Na+ [extracellular] => arginine [cytosol] + chloride [cytosol] + 2 Na+ [cytosol]
   Genes: SLC6A9 or SLC6A14 Closed in the default model.

557. Transport of L-Histidine by Y+Lat1 Or Y+Lat2 Transporters
   arginine [cytosol] + histidine [extracellular] + Na+ [extracellular] => arginine [extracellular] + histidine [cytosol] + Na+ [cytosol]
   Genes: (SLC7A6 and SLC3A2) or (SLC7A7 and SLC3A2)
   Evidence: PMID 11546643, 18195088
   MetaNetX MNXR100650

558. Arginine Transport by B0At3
   arginine [extracellular] + chloride [extracellular] + Na+ [extracellular] => arginine [cytosol] + chloride [cytosol] + Na+ [cytosol]
   Genes: CLTRN and SLC6A18 Closed in the default model.

559. Transport of Histidine by Y+Lat1 Or Y+Lat2 with Symporter of H
   arginine [cytosol] + H+ [extracellular] + histidine [extracellular] => arginine [extracellular] + H+ [cytosol] + histidine [cytosol]
   Genes: (SLC7A6 and SLC3A2) or (SLC7A7 and SLC3A2)
   Evidence: PMID 11546643, 18195088
   MetaNetX MNXR100651

560. Putrescine Export via Putrescine/Arginine Exchanger, EC 3.6.3.44
   arginine [extracellular] + putrescine [cytosol] => arginine [cytosol] + putrescine [extracellular]
   Genes: SLC7A7 and SLC3A2

561. Transport of Leucine by Y+Lat1 Or Y+Lat2 with Symporter of H
   arginine [cytosol] + H+ [extracellular] + leucine [extracellular] => arginine [extracellular] + H+ [cytosol] + leucine [cytosol]
   Genes: (SLC7A6 and SLC3A2) or (SLC7A7 and SLC3A2)
   Evidence: PMID 11546643, 18195088
   MetaNetX MNXR101059

562. Transport by Y+Lat-2 into Extracellular Space
   arginine [extracellular] + N1-acetylspermidine [cytosol] => arginine [cytosol] + N1-acetylspermidine [extracellular]
   Genes: SLC7A6 and SLC3A2
   Evidence: PMID 18660501

563. Transport of Methionine by Y+Lat1 Or Y+Lat2 with Symporter of H
   arginine [cytosol] + H+ [extracellular] + methionine [extracellular] => arginine [extracellular] + H+ [cytosol] + methionine [cytosol]
   Genes: (SLC7A6 and SLC3A2) or (SLC7A7 and SLC3A2)
   Evidence: PMID 11546643, 18195088
   MetaNetX MNXR101494

564. MAR05073
   methionine [cytosol] => methionine [extracellular]
   Genes: (SLC7A8 and SLC3A2) or SLC7A2 or SLC7A5 or SLC36A1 or SLC7A1 or SLC43A1 or SLC7A7 or SLC7A3 or SLC43A2
   Evidence: PMID 12930836, 16288981, 911815, 10049700, 10574970, 11389679, 11557028, 11564694, 12824232, 14574404
   MetaNetX MNXR101493 Closed in the default model.

565. MAR05324
   methionine [extracellular] + Na+ [extracellular] => methionine [cytosol] + Na+ [cytosol]
   Genes: SLC6A15 or SLC38A1 or SLC38A2 or SLC38A4 or SLC6A19 or SLC22A5 or SLC6A14
   Evidence: PMID 12845534
   MetaNetX MNXR101492 Closed in the default model.

566. MAR05461
   glycine [cytosol] + methionine [extracellular] <=> glycine [extracellular] + methionine [cytosol]
   Genes: SLC7A5
   Evidence: PMID 14770309, 14770310
   MetaNetX MNXR105506

567. MAR05076
   glycine [extracellular] => glycine [cytosol]
   Genes: (SLC7A8 and SLC3A2) or SLC7A2 or SLC7A5 or SLC36A1 or SLC7A10 or SLC7A1 or SLC43A1 or SLC7A7 or SLC6A18 or SLC7A3 or SLC43A2
   Evidence: PMID 12930836, 16288981, 911815, 10049700, 10574970, 11389679, 11557028, 11564694, 12824232, 14574404
   MetaNetX MNXR100368 Closed in the default model.

568. MAR05459
   glutamine [cytosol] + glycine [extracellular] <=> glutamine [extracellular] + glycine [cytosol]
   Genes: SLC7A5
   Evidence: PMID 14770309, 14770310
   MetaNetX MNXR105505

569. MAR05308
   glutamine [extracellular] + Na+ [extracellular] => glutamine [cytosol] + Na+ [cytosol]
   Genes: SLC6A15 or SLC1A5 or SLC38A1 or SLC38A2 or SLC38A4 or SLC6A19 or SLC6A14
   Evidence: PMID 12845534, 10823827, 11452978, 15632147
   MetaNetX MNXR100261 Closed in the default model.

570. MAR05078
   glutamine [cytosol] => glutamine [extracellular]
   Genes: (SLC7A8 and SLC3A2) or SLC7A2 or SLC7A5 or SLC36A1 or SLC7A1 or SLC43A1 or SLC7A7 or SLC7A3 or SLC43A2
   Evidence: PMID 12930836, 16288981, 911815, 10049700, 10574970, 11389679, 11557028, 11564694, 12824232, 14574404
   MetaNetX MNXR100259 Closed in the default model.

571. MAR05310
   glutamine [extracellular] + H+ [cytosol] + 2 Na+ [extracellular] => glutamine [cytosol] + H+ [extracellular] + 2 Na+ [cytosol]
   Genes: SLC38A5 or SLC38A3
   MetaNetX MNXR100263

572. MAR05487
   glutamine [cytosol] + serine [extracellular] <=> glutamine [extracellular] + serine [cytosol]
   Genes: SLC7A5 or SLC7A10 or SLC3A2
   Evidence: PMID 14770309, 14770310
   MetaNetX MNXR104341

573. MAR05488
   glutamine [cytosol] + methionine [extracellular] <=> glutamine [extracellular] + methionine [cytosol]
   Genes: SLC7A5
   Evidence: PMID 14770309, 14770310
   MetaNetX MNXR105529

574. MAR05489
   glutamine [cytosol] + tryptophan [extracellular] <=> glutamine [extracellular] + tryptophan [cytosol]
   Genes: SLC7A5
   Evidence: PMID 14770309, 14770310
   MetaNetX MNXR105530

575. MAR05490
   glutamine [cytosol] + phenylalanine [extracellular] <=> glutamine [extracellular] + phenylalanine [cytosol]
   Genes: SLC7A5
   Evidence: PMID 14770309, 14770310
   MetaNetX MNXR105531

576. MAR05491
   glutamine [cytosol] + tyrosine [extracellular] <=> glutamine [extracellular] + tyrosine [cytosol]
   Genes: SLC7A5
   Evidence: PMID 14770309, 14770310
   MetaNetX MNXR105532

577. MAR05492
   cysteine [cytosol] + glutamine [extracellular] <=> cysteine [extracellular] + glutamine [cytosol]
   Genes: (SLC7A10 and SLC3A2) or (SLC7A5 and SLC3A2)
   Evidence: PMID 14770309, 14770310
   MetaNetX MNXR97000

578. MAR05084
   cysteine [extracellular] => cysteine [cytosol]
   Genes: (SLC7A8 and SLC3A2) or SLC7A2 or SLC7A5 or SLC36A1 or SLC7A10 or SLC7A1 or SLC43A1 or SLC7A7 or SLC7A3 or SLC43A2
   Evidence: PMID 12930836, 16288981, 911815, 10049700, 10574970, 11389679, 11557028, 11564694, 12824232, 14574404
   MetaNetX MNXR97029 Closed in the default model.

579. MAR05465
   cysteine [cytosol] + glycine [extracellular] <=> cysteine [extracellular] + glycine [cytosol]
   Genes: (SLC7A8 and SLC3A2) or SLC7A5
   Evidence: PMID 14770309, 14770310
   MetaNetX MNXR97001

580. MAR05504
   cysteine [cytosol] + serine [extracellular] <=> cysteine [extracellular] + serine [cytosol]
   Genes: SLC7A5
   Evidence: PMID 14770309, 14770310
   MetaNetX MNXR105543

581. MAR05515
   cysteine [cytosol] + methionine [extracellular] <=> cysteine [extracellular] + methionine [cytosol]
   Genes: SLC7A5
   Evidence: PMID 14770309, 14770310
   MetaNetX MNXR105554

582. MAR05525
   cysteine [cytosol] + tryptophan [extracellular] <=> cysteine [extracellular] + tryptophan [cytosol]
   Genes: SLC7A5
   Evidence: PMID 14770309, 14770310
   MetaNetX MNXR105563

583. MAR05534
   cysteine [cytosol] + phenylalanine [extracellular] <=> cysteine [extracellular] + phenylalanine [cytosol]
   Genes: SLC7A5 or ABCA1
   Evidence: PMID 14770309, 14770310
   MetaNetX MNXR97006

584. MAR05542
   cysteine [cytosol] + tyrosine [extracellular] <=> cysteine [extracellular] + tyrosine [cytosol]
   Genes: SLC7A5
   Evidence: PMID 14770309, 14770310
   MetaNetX MNXR105573

585. MAR05550
   cysteine [extracellular] + leucine [cytosol] => cysteine [cytosol] + leucine [extracellular]
   Genes: SLC7A9 and SLC3A1
   Evidence: PMID 14770309, 14770310
   MetaNetX MNXR105581 Closed in the default model.

586. MAR05551
   cysteine [cytosol] + proline [extracellular] <=> cysteine [extracellular] + proline [cytosol]
   Genes: SLC7A5
   Evidence: PMID 14770309, 14770310
   MetaNetX MNXR105582

587. MAR05552
   asparagine [cytosol] + cysteine [extracellular] <=> asparagine [extracellular] + cysteine [cytosol]
   Genes: SLC7A5
   Evidence: PMID 14770309, 14770310
   MetaNetX MNXR105583

588. MAR05088
   asparagine [extracellular] => asparagine [cytosol]
   Genes: (SLC7A8 and SLC3A2) or SLC7A2 or SLC7A5 or SLC36A1 or SLC7A1 or SLC43A1 or SLC7A7 or SLC7A3 or SLC43A2
   Evidence: PMID 12930836, 16288981, 911815, 10049700, 10574970, 11389679, 11557028, 11564694, 12824232, 14574404
   MetaNetX MNXR96069 Closed in the default model.

589. MAR05468
   asparagine [cytosol] + glycine [extracellular] <=> asparagine [extracellular] + glycine [cytosol]
   Genes: SLC7A5
   Evidence: PMID 14770309, 14770310
   MetaNetX MNXR105512

590. MAR05311
   asparagine [extracellular] + Na+ [extracellular] => asparagine [cytosol] + Na+ [cytosol]
   Genes: SLC6A15 or SLC38A1 or SLC38A2 or SLC38A4 or SLC6A14
   Evidence: PMID 12845534, 10823827, 11452978, 15632147
   MetaNetX MNXR96057 Closed in the default model.

591. MAR05495
   asparagine [cytosol] + glutamine [extracellular] <=> asparagine [extracellular] + glutamine [cytosol]
   Genes: SLC7A5
   Evidence: PMID 14770309, 14770310
   MetaNetX MNXR105535

592. MAR05313
   asparagine [extracellular] + H+ [cytosol] + 2 Na+ [extracellular] => asparagine [cytosol] + H+ [extracellular] + 2 Na+ [cytosol]
   Genes: SLC38A5 or SLC38A3
   MetaNetX MNXR96068

593. MAR05507
   asparagine [cytosol] + serine [extracellular] <=> asparagine [extracellular] + serine [cytosol]
   Genes: SLC7A5
   Evidence: PMID 14770309, 14770310
   MetaNetX MNXR105546

594. MAR05518
   asparagine [cytosol] + methionine [extracellular] <=> asparagine [extracellular] + methionine [cytosol]
   Genes: SLC7A5
   Evidence: PMID 14770309, 14770310
   MetaNetX MNXR105556

595. MAR05528
   asparagine [cytosol] + tryptophan [extracellular] <=> asparagine [extracellular] + tryptophan [cytosol]
   Genes: SLC7A5 or ABCA1
   Evidence: PMID 14770309, 14770310
   MetaNetX MNXR105566

596. MAR05537
   asparagine [cytosol] + phenylalanine [extracellular] <=> asparagine [extracellular] + phenylalanine [cytosol]
   Genes: SLC7A5 or ABCA1
   Evidence: PMID 14770309, 14770310
   MetaNetX MNXR96058

597. MAR05545
   asparagine [cytosol] + tyrosine [extracellular] <=> asparagine [extracellular] + tyrosine [cytosol]
   Genes: SLC7A5
   Evidence: PMID 14770309, 14770310
   MetaNetX MNXR105576

598. MAR05558
   asparagine [cytosol] + leucine [extracellular] <=> asparagine [extracellular] + leucine [cytosol]
   Genes: SLC7A5
   Evidence: PMID 14770309, 14770310
   MetaNetX MNXR105589

599. MAR05563
   asparagine [cytosol] + proline [extracellular] <=> asparagine [extracellular] + proline [cytosol]
   Genes: SLC7A5
   Evidence: PMID 14770309, 14770310
   MetaNetX MNXR105592

600. MAR05568
   asparagine [cytosol] + valine [extracellular] <=> asparagine [extracellular] + valine [cytosol]
   Genes: SLC7A5
   Evidence: PMID 14770309, 14770310
   MetaNetX MNXR105597

601. MAR05569
   asparagine [cytosol] + threonine [extracellular] <=> asparagine [extracellular] + threonine [cytosol]
   Genes: SLC7A5
   Evidence: PMID 14770309, 14770310
   MetaNetX MNXR105598

602. MAR05570
   asparagine [cytosol] + homoserine [extracellular] <=> asparagine [extracellular] + homoserine [cytosol]
   Genes: SLC7A5
   Evidence: PMID 14770309, 14770310
   MetaNetX MNXR105599

603. MAR05571
   asparagine [cytosol] + isoleucine [extracellular] <=> asparagine [extracellular] + isoleucine [cytosol]
   Genes: SLC7A5
   Evidence: PMID 14770309, 14770310
   MetaNetX MNXR105600

604. MAR05752
   asparagine [extracellular] + glycine [cytosol] + Na+ [extracellular] => asparagine [cytosol] + glycine [extracellular] + Na+ [cytosol]
   Genes: SLC7A6
   Evidence: PMID 14770309, 14770310
   MetaNetX MNXR105759 Closed in the default model.

605. MAR05597
   asparagine [cytosol] + glycine [extracellular] + Na+ [extracellular] => asparagine [extracellular] + glycine [cytosol] + Na+ [cytosol]
   Genes: SLC7A6 or SLC7A5
   Evidence: PMID 14770309, 14770310
   MetaNetX MNXR105624

606. MAR05754
   asparagine [extracellular] + glutamine [cytosol] + Na+ [extracellular] => asparagine [cytosol] + glutamine [extracellular] + Na+ [cytosol]
   Genes: SLC7A6 or SLC1A5
   Evidence: PMID 14770309, 14770310
   MetaNetX MNXR96055 Closed in the default model.

607. MAR05627
   asparagine [cytosol] + glutamine [extracellular] + Na+ [extracellular] => asparagine [extracellular] + glutamine [cytosol] + Na+ [cytosol]
   Genes: SLC7A6 or SLC1A5
   Evidence: PMID 14770309, 14770310
   MetaNetX MNXR100247 Closed in the default model.

608. MAR05755
   asparagine [extracellular] + Na+ [extracellular] + serine [cytosol] => asparagine [cytosol] + Na+ [cytosol] + serine [extracellular]
   Genes: SLC7A6 or SLC1A5
   Evidence: PMID 14770309, 14770310
   MetaNetX MNXR96061 Closed in the default model.

609. MAR05642
   asparagine [cytosol] + Na+ [extracellular] + serine [extracellular] => asparagine [extracellular] + Na+ [cytosol] + serine [cytosol]
   Genes: SLC7A6 or SLC1A5
   Evidence: PMID 14770309, 14770310
   MetaNetX MNXR104331 Closed in the default model.

610. MAR05756
   asparagine [extracellular] + methionine [cytosol] + Na+ [extracellular] => asparagine [cytosol] + methionine [extracellular] + Na+ [cytosol]
   Genes: SLC7A6
   Evidence: PMID 14770309, 14770310
   MetaNetX MNXR105760 Closed in the default model.

611. MAR05657
   asparagine [cytosol] + methionine [extracellular] + Na+ [extracellular] => asparagine [extracellular] + methionine [cytosol] + Na+ [cytosol]
   Genes: SLC7A6 or SLC7A5
   Evidence: PMID 14770309, 14770310
   MetaNetX MNXR105669

612. MAR05757
   asparagine [extracellular] + Na+ [extracellular] + tryptophan [cytosol] => asparagine [cytosol] + Na+ [cytosol] + tryptophan [extracellular]
   Genes: SLC7A6
   Evidence: PMID 14770309, 14770310
   MetaNetX MNXR105761 Closed in the default model.

613. MAR05672
   asparagine [cytosol] + Na+ [extracellular] + tryptophan [extracellular] => asparagine [extracellular] + Na+ [cytosol] + tryptophan [cytosol]
   Genes: SLC7A6 or SLC7A5
   Evidence: PMID 14770309, 14770310
   MetaNetX MNXR105684

614. MAR05758
   asparagine [extracellular] + Na+ [extracellular] + phenylalanine [cytosol] => asparagine [cytosol] + Na+ [cytosol] + phenylalanine [extracellular]
   Genes: SLC7A6
   Evidence: PMID 14770309, 14770310
   MetaNetX MNXR105762 Closed in the default model.

615. MAR05687
   asparagine [cytosol] + Na+ [extracellular] + phenylalanine [extracellular] => asparagine [extracellular] + Na+ [cytosol] + phenylalanine [cytosol]
   Genes: SLC7A6
   Evidence: PMID 14770309, 14770310
   MetaNetX MNXR105699 Closed in the default model.

616. MAR05759
   asparagine [extracellular] + Na+ [extracellular] + tyrosine [cytosol] => asparagine [cytosol] + Na+ [cytosol] + tyrosine [extracellular]
   Genes: SLC7A6
   Evidence: PMID 14770309, 14770310
   MetaNetX MNXR105763 Closed in the default model.

617. MAR05702
   asparagine [cytosol] + Na+ [extracellular] + tyrosine [extracellular] => asparagine [extracellular] + Na+ [cytosol] + tyrosine [cytosol]
   Genes: SLC7A6
   Evidence: PMID 14770309, 14770310
   MetaNetX MNXR105714 Closed in the default model.

618. MAR05760
   asparagine [extracellular] + cysteine [cytosol] + Na+ [extracellular] => asparagine [cytosol] + cysteine [extracellular] + Na+ [cytosol]
   Genes: SLC7A6 or SLC1A5
   Evidence: PMID 14770309, 14770310
   MetaNetX MNXR96054 Closed in the default model.

619. MAR05717
   asparagine [cytosol] + cysteine [extracellular] + Na+ [extracellular] => asparagine [extracellular] + cysteine [cytosol] + Na+ [cytosol]
   Genes: SLC7A6 or SLC1A5 or SLC1A4
   Evidence: PMID 14770309, 14770310
   MetaNetX MNXR96989

620. MAR05761
   asparagine [extracellular] + leucine [cytosol] + Na+ [extracellular] => asparagine [cytosol] + leucine [extracellular] + Na+ [cytosol]
   Genes: SLC7A6
   Evidence: PMID 14770309, 14770310
   MetaNetX MNXR105764 Closed in the default model.

621. MAR05732
   asparagine [cytosol] + leucine [extracellular] + Na+ [extracellular] => asparagine [extracellular] + leucine [cytosol] + Na+ [cytosol]
   Genes: SLC7A6
   Evidence: PMID 14770309, 14770310
   MetaNetX MNXR105739 Closed in the default model.

622. MAR05762
   asparagine [extracellular] + Na+ [extracellular] + proline [cytosol] => asparagine [cytosol] + Na+ [cytosol] + proline [extracellular]
   Genes: SLC7A6
   Evidence: PMID 14770309, 14770310
   MetaNetX MNXR105765 Closed in the default model.

623. MAR05747
   asparagine [cytosol] + Na+ [extracellular] + proline [extracellular] => asparagine [extracellular] + Na+ [cytosol] + proline [cytosol]
   Genes: SLC7A6
   Evidence: PMID 14770309, 14770310
   MetaNetX MNXR105754 Closed in the default model.